# Cardiolipin Biosynthesis CL(i-13:0/a-13:0/i-20:0/i-17:0)[rac] (SMP0542627)

Organism: Bos taurus
Category: Metabolite Pathway / Metabolic
Propagated by homology from SMP0357746

## Reactions among these elements
1. Dihydroxyacetone phosphate + NADH => Glycerol 3-phosphate + NAD; catalyst: Glycerol-3-phosphate dehydrogenase [NAD(+)], cytoplasmic (GPD1)
2. Isotridecanoyl-CoA + Glycerol 3-phosphate => Coenzyme A + LysoPA(i-13:0/0:0); catalyst: Glycerol-3-phosphate acyltransferase
3. LysoPA(i-13:0/0:0) + Anteisotridecanoyl-CoA => PA(i-13:0/a-13:0) + Coenzyme A; catalyst: 1-Acyl-sn-glycerol-3-phosphate acyltransferase epsilon
4. Cytidine triphosphate + PA(i-13:0/a-13:0) => Pyrophosphate + CDP-DG(i-13:0/a-13:0); catalyst: Phosphatidate cytidylyltransferase 2
5. CDP-DG(i-13:0/a-13:0) + Glycerol 3-phosphate => PGP(i-13:0/a-13:0) + Cytidine monophosphate; catalyst: CDP-diacylglycerol--glycerol-3-phosphate 3-phosphatidyltransferase, mitochondrial

## Proteins
Glycerol-3-phosphate dehydrogenase [NAD(+)], cytoplasmic (GPD1, Q5EA88); Glycerol-3-phosphate dehydrogenase [NAD(+)], cytoplasmic (GPD1, Q2HJE6); Phosphatidate cytidylyltransferase 2 (CDS2, A0JNC1); CDP-diacylglycerol--glycerol-3-phosphate 3-phosphatidyltransferase, mitochondrial (PGS1, Q2KJ28); Glycerol-3-phosphate acyltransferase; 1-Acyl-sn-glycerol-3-phosphate acyltransferase epsilon; Phosphatidylglycerophosphatase and protein-tyrosine phosphatase 1; Cardiolipin synthase

## Genes in the diagram
GPAM, AGPAT4, PTPMT1, CRLS1

## Metabolites
Anteisotridecanoyl-CoA; CDP-DG(i-13:0/a-13:0); CDP-DG(i-20:0/i-17:0); Coenzyme A; Cytidine monophosphate; Cytidine triphosphate; Dihydroxyacetone phosphate; Glycerol 3-phosphate; Hydrogen Ion; Isotridecanoyl-CoA; LysoPA(i-13:0/0:0); NAD; NADH; PA(i-13:0/a-13:0); PG(16:0/16:0); PGP(i-13:0/a-13:0); Phosphate; Pyrophosphate; Water

## Summary
Cardiolipin (CL) is an important component of the inner mitochondrial membrane where it constitutes about 20% of the total lipid composition. It is essential for the optimal function of numerous enzymes that are involved in mitochondrial energy metabolism (Wikipedia). Cardiolipin biosynthesis occurs mainly in the mitochondria, but there also exists an alternative synthesis route for CDP-diacylglycerol that takes place in the endoplasmic reticulum. This second route may supplement this pathway. All membrane-localized enzymes are coloured dark green in the image. First, dihydroxyacetone phosphate (or glycerone phosphate) from glycolysis is used by the cytosolic enzyme glycerol-3-phosphate dehydrogenase [NAD(+)] to synthesize sn-glycerol 3-phosphate. Second, the mitochondrial outer membrane enzyme glycerol-3-phosphate acyltransferase esterifies an acyl-group to the sn-1 position of sn-glycerol 3-phosphate to form 1-acyl-sn-glycerol 3-phosphate (lysophosphatidic acid or LPA). Third, the enzyme 1-acyl-sn-glycerol-3-phosphate acyltransferase converts LPA into phosphatidic acid (PA or 1,2-diacyl-sn-glycerol 3-phosphate) by esterifying an acyl-group to the sn-2 position of the glycerol backbone. PA is then transferred to the inner mitochondrial membrane to continue cardiolipin synthesis. Fourth, magnesium-dependent phosphatidate cytidylyltransferase catalyzes the conversion of PA into CDP-diacylglycerol. Fifth, CDP-diacylglycerol--glycerol-3-phosphate 3-phosphatidyltransferase synthesizes phosphatidylglycerophosphate (PGP). Sixth, phosphatidylglycerophosphatase and protein-tyrosine phosphatase dephosphorylates PGP to form phosphatidylglycerol (PG). Last, cardiolipin synthase catalyzes the synthesis of cardiolipin by transferring a phosphatidyl group from a second CDP-diacylglycerol to PG. It requires a divalent metal cation cofactor.

## References
PMID 16305752, PMID 16276094, PMID 19393038